# Cardiolipin Biosynthesis CL(16:0/18:0/20:1(11Z)/22:0) (SMP0081003, PW082019)

Organism: Arabidopsis thaliana
Category: Metabolite Pathway / Metabolic

## Summary
Cardiolipin (CL) is an important component of the inner mitochondrial membrane, and it is essential for the optimal function of numerous enzymes that are involved in mitochondrial energy metabolism (Wikipedia). Cardiolipin biosynthesis occurs mainly in the mitochondria. All membrane-localized enzymes are coloured dark green in the image. First, dihydroxyacetone phosphate (or glycerone phosphate) from glycolysis is used by the chloroplastic enzyme glycerol-3-phosphate dehydrogenase [NAD(+)] to synthesize sn-glycerol 3-phosphate. Second, the mitochondrial enzyme glycerol-3-phosphate acyltransferase esterifies an acyl-group to the sn-1 position of sn-glycerol 3-phosphate to form 1-acyl-sn-glycerol 3-phosphate (lysophosphatidic acid or LPA). Third, the enzyme 1-acyl-sn-glycerol-3-phosphate acyltransferase converts LPA into phosphatidic acid (PA or 1,2-diacyl-sn-glycerol 3-phosphate) by esterifying an acyl-group to the sn-2 position of the glycerol backbone. PA is then transferred to the inner mitochondrial membrane to continue cardiolipin synthesis. Fourth, magnesium-dependent phosphatidate cytidylyltransferase catalyzes the conversion of PA into CDP-diacylglycerol. Fifth, CDP-diacylglycerol--glycerol-3-phosphate 3-phosphatidyltransferase synthesizes phosphatidylglycerophosphate (PGP). Sixth, phosphatidylglycerophosphatase and protein-tyrosine phosphatase dephosphorylates PGP to form phosphatidylglycerol (PG). Last, cardiolipin synthase catalyzes the synthesis of cardiolipin by transferring a phosphatidyl group from a second CDP-diacylglycerol to PG. It requires a divalent metal cation cofactor.

## Reactions
1. NADH + Dihydroxyacetone phosphate + Hydrogen Ion => NAD + Glycerol 3-phosphate; enzyme: Glycerol-3-phosphate dehydrogenase [NAD(+)], chloroplastic (DHAPRD)
2. Palmityl-CoA + Glycerol 3-phosphate => Coenzyme A + LPA(16:0/0:0); enzyme: glycerol-3-phosphate acyltransferase 1 (GPAT1)
3. Stearoyl-CoA + LPA(16:0/0:0) => Coenzyme A + PA(16:0/18:0); enzyme: 1-acyl-sn-glycerol-3-phosphate acyltransferase 3 (LPAT3)
4. Transport: PA(16:0/18:0) [Mitochondrial Outer Membrane] => PA(16:0/18:0) [Mitochondrial Inner Membrane]
5. Cytidine triphosphate + PA(16:0/18:0) => CDP-DG(16:0/18:0) + Pyrophosphate; enzyme: Phosphatidate cytidylyltransferase 1 (CDS1); EC 2.7.7.41
6. CDP-DG(16:0/18:0) + Glycerol 3-phosphate => Cytidine monophosphate + PGP(16:0/18:0); enzyme: CDP-diacylglycerol--glycerol-3-phosphate 3-phosphatidyltransferase 1, chloroplastic (PGP1); EC 2.7.8.5
7. Water + PGP(16:0/18:0) => PG(16:0/18:0) + Phosphate; enzyme: Putative dual specificity protein phosphatase DSP8 (AT2G35680)
8. CDP-DG(20:1(11Z)/22:0) + PG(16:0/18:0) => Cytidine monophosphate + CL(16:0/18:0/20:1(11Z)/22:0); enzyme: Cardiolipin synthase (CMP-forming), mitochondrial (CLS)

## Linked pathways
Glycolysis via Dihydroxyacetone phosphate

## Proteins
Cardiolipin synthase (CMP-forming), mitochondrial (CLS, Q93YW7); Phosphatidate cytidylyltransferase 1 (CDS1, O04928); 1-acyl-sn-glycerol-3-phosphate acyltransferase 3 (LPAT3, Q9SYC8); Putative dual specificity protein phosphatase DSP8 (AT2G35680, Q9ZQP1); glycerol-3-phosphate acyltransferase 1 (GPAT1, Q9SHJ5); CDP-diacylglycerol--glycerol-3-phosphate 3-phosphatidyltransferase 1, chloroplastic (PGP1, O80952); Glycerol-3-phosphate dehydrogenase [NAD(+)] 1, chloroplastic (DHAPRD, Q9SCX9)

## Metabolites
CDP-DG(16:0/18:0); CDP-DG(20:1(11Z)/22:0); CL(16:0/18:0/20:1(11Z)/22:0); Coenzyme A; Cytidine monophosphate; Cytidine triphosphate; Dihydroxyacetone phosphate; Glycerol 3-phosphate; Hydrogen Ion; LPA(16:0/0:0); NAD; NADH; PA(16:0/18:0); PG(16:0/18:0); PGP(16:0/18:0); Palmityl-CoA; Phosphate; Pyrophosphate; Stearoyl-CoA; Water

## References
PMID 22409430, PMID 22303259, PMID 9628582, PMID 27862469, PMID 14593172, PMID 12897259, PMID 11130712, PMID 14993207, PMID 9085581, PMID 12068104, PMID 10617197